bin72.mdl (vicru93/Community-scale-metabolic-modelling-in-AD): Transport, Mitochondrial
Organism: an organism or community that the file does not name
4 reactions and 3 genes.
The model file names no subsystems; reactions are grouped by the subsystem or pathway that their identifiers have in BiGG, VMH, KEGG or MetaCyc, so a group may be only a fragment of its pathway.

- NH3 [extracellular space] <=> NH3 [cytosol]. Ammonia transport via diffusion, encoded by bin72.fa_assembly.RAST.CDS.172 and bin72.fa_assembly.RAST.CDS.172_mRNA.
- Fe2+ [cytosol] <=> Fe2+ [extracellular space]. iron (II) transport via diffusion (extracellular to periplasm), encoded by bin72.fa_assembly.RAST.CDS.381.
- Acetaldehyde [cytosol] <=> Acetaldehyde [extracellular space]. acetaldehyde transport via diffusion (extracellular to periplasm), no gene assigned.
- CoA [extracellular space] => CoA [cytosol]. CoA transporter, no gene assigned.

Genes: bin72.fa_assembly.RAST.CDS.172, bin72.fa_assembly.RAST.CDS.172_mRNA, bin72.fa_assembly.RAST.CDS.381